bin32.mdl (vicru93/Community-scale-metabolic-modelling-in-AD): Lysine degradation
Organism: an organism or community that the file does not name
6 reactions and 6 genes.
The model file names no subsystems; reactions are grouped by the subsystem or pathway that their identifiers have in BiGG, VMH, KEGG or MetaCyc, so a group may be only a fragment of its pathway.

- Butyrate + Acetoacetyl-CoA => Butyryl-CoA + Acetoacetate in the cytosol. Butanoyl-CoA:acetoacetate CoA-transferase (EC 2.8.3.9), encoded by bin32.fa_assembly.RAST.CDS.546_mRNA and bin32.fa_assembly.RAST.CDS.546. Rhea 12963, 12964; KEGG R01365; MetaNetX MNXR106951.
- 2-Oxo-6-aminocaproate => H2O + H+ + delta1-Piperideine-2-carboxylate in the cytosol. 6-Amino-2-oxohexanoate cyclation, no gene assigned. Rhea 31070; KEGG R04175; MetaNetX MNXR95853.
- 2-Aminoadipate 6-semialdehyde + NADH + L-Glutamate + H+ => H2O + NAD + Saccharopine in the cytosol. N6-(L-1,3-Dicarboxypropyl)-L-lysine:NAD+ oxidoreductase (EC 1.5.1.9), no gene assigned. Rhea 24523; KEGG R02313; MetaNetX MNXR105347.
- Saccharopine + H2O + NADP => NADPH + 2-Oxoglutarate + L-Lysine + H+ in the cytosol. N6-(L-1,3-Dicarboxypropyl)-L-lysine:NADP+ oxidoreductase (L-lysine-forming) (EC 1.5.1.8), no gene assigned. Rhea 19376, 19375; KEGG R00716; MetaNetX MNXR104238.
- L-Lysine <=> L-beta-Lysine in the cytosol. L-Lysine 2,3-aminomutase (EC 5.4.3.2), encoded by bin32.fa_assembly.RAST.CDS.186_mRNA and bin32.fa_assembly.RAST.CDS.186. Rhea 19180, 19178; KEGG R00461; MetaNetX MNXR101254.
- L-beta-Lysine <=> (3S,5S)-3,5-Diaminocaproate in the cytosol. (3S)-3,6-Diaminohexanoate 5,6-aminomutase (EC 5.4.3.3), encoded by bin32.fa_assembly.RAST.CDS.188 and bin32.fa_assembly.RAST.CDS.187. Rhea 21739; KEGG R03275; MetaNetX MNXR108068.

Genes: bin32.fa_assembly.RAST.CDS.186_mRNA, bin32.fa_assembly.RAST.CDS.186, bin32.fa_assembly.RAST.CDS.546_mRNA, bin32.fa_assembly.RAST.CDS.546, bin32.fa_assembly.RAST.CDS.188, bin32.fa_assembly.RAST.CDS.187